Cardiolipin Biosynthesis CL(15:0/i-15:0/19:0/20:0) (SMP0222929)

Organism: Homo sapiens
Category: Metabolic

Description
Cardiolipin (CL) is an important component of the inner mitochondrial membrane where it constitutes about 20% of the total lipid composition. It is essential for the optimal function of numerous enzymes that are involved in mitochondrial energy metabolism (Wikipedia). Cardiolipin biosynthesis occurs mainly in the mitochondria, but there also exists an alternative synthesis route for CDP-diacylglycerol that takes place in the endoplasmic reticulum. This second route may supplement this pathway. All membrane-localized enzymes are coloured dark green in the image. First, dihydroxyacetone phosphate (or glycerone phosphate) from glycolysis is used by the cytosolic enzyme glycerol-3-phosphate dehydrogenase [NAD(+)] to synthesize sn-glycerol 3-phosphate. Second, the mitochondrial outer membrane enzyme glycerol-3-phosphate acyltransferase esterifies an acyl-group to the sn-1 position of sn-glycerol 3-phosphate to form 1-acyl-sn-glycerol 3-phosphate (lysophosphatidic acid or LPA). Third, the enzyme 1-acyl-sn-glycerol-3-phosphate acyltransferase converts LPA into phosphatidic acid (PA or 1,2-diacyl-sn-glycerol 3-phosphate) by esterifying an acyl-group to the sn-2 position of the glycerol backbone. PA is then transferred to the inner mitochondrial membrane to continue cardiolipin synthesis. Fourth, magnesium-dependent phosphatidate cytidylyltransferase catalyzes the conversion of PA into CDP-diacylglycerol. Fifth, CDP-diacylglycerol--glycerol-3-phosphate 3-phosphatidyltransferase synthesizes phosphatidylglycerophosphate (PGP). Sixth, phosphatidylglycerophosphatase and protein-tyrosine phosphatase dephosphorylates PGP to form phosphatidylglycerol (PG). Last, cardiolipin synthase catalyzes the synthesis of cardiolipin by transferring a phosphatidyl group from a second CDP-diacylglycerol to PG. It requires a divalent metal cation cofactor.

Proteins
Glycerol-3-phosphate dehydrogenase [NAD(+)], cytoplasmic (GPD1, P21695); 1-Acyl-sn-glycerol-3-phosphate acyltransferase epsilon (AGPAT5, Q9NUQ2); Phosphatidate cytidylyltransferase 2 (CDS2, O95674); CDP-diacylglycerol--glycerol-3-phosphate 3-phosphatidyltransferase, mitochondrial (PGS1, Q32NB8); Phosphatidylglycerophosphatase and protein-tyrosine phosphatase 1 (PTPMT1, Q8WUK0); Cardiolipin synthase (CRLS1, Q9UJA2); Glycerol-3-phosphate acyltransferase

Genes in the diagram
GPAM

Metabolites
CDP-DG(15:0/15:0); Coenzyme A; Cytidine monophosphate; Cytidine triphosphate; Dihydroxyacetone phosphate; Glycerol 3-phosphate; Hydrogen Ion; LysoPA(15:0/0:0); NAD; NADH; Oleoyl-CoA; PA(15:0/15:0); PG(16:0/16:0); PGP(15:0/15:0); Phosphate; Pyrophosphate; Tetradecanoyl-CoA ; Water

Reactions among these elements
1. Dihydroxyacetone phosphate + NADH => Glycerol 3-phosphate + NAD; enzyme: Glycerol-3-phosphate dehydrogenase [NAD(+)], cytoplasmic (GPD1)
2. CDP-DG(15:0/15:0) + Glycerol 3-phosphate => PGP(15:0/15:0) + Cytidine monophosphate; enzyme: CDP-diacylglycerol--glycerol-3-phosphate 3-phosphatidyltransferase, mitochondrial

References
PMID 16678169, PMID 21173190, PMID 22409430, PMID 16460752, PMID 24549054, PMID 7772607, PMID 14702039, PMID 17974005